SRR9222513.asm1 (Gibbons-Lab/2021_microbiome_course_data): Exchange and demand reactions
Organism: an organism or community that the file does not name
257 reactions.

Boundary reactions, cytosol, leaves the system: Molybdate; Siroheme.
Boundary reactions, extracellular space, both ways: 2,3-diaminopropionate; 2,5-diketo-D-gluconate; N 2 methyl 3 5 dinitrophenyl 4 methyl 3 5 dinitroaniline; 2-Phosphoglycolate; N N bis 3 5 dinitrotolyl amine; 3 AMP; 3 CMP; 4-Aminobutanoate; 4-Amino-5-hydroxymethyl-2-methylpyrimidine; 4-Hydroxy-benzyl alcohol; Trans 4 Hydroxy L proline; 5'-deoxyribose; 5-Methylthio-5-deoxy-D-ribulose 1-phosphate; 6 acetylthiohexanoic acid; 6-Phospho-D-gluconate; L-alanine-L-glutamate; L-Cysteate; 3 Hydroxy 6acetylthiohexanoic acid; 3 hydroxyheptanoic acid; 3 hydroxynonanoic acid; 3 Hydroxy 10 phenyldecanoic acid; 3 Hydroxy 7 phenylheptanoic acid; 3 Hydroxy 6 phenylhexanoic acid; 3 Hydroxy 9 phenylnonanoic acid; 3 Hydroxy 8 phenyloctanoic acid; 3 Hydroxy 5 phenylpentanoic acic; 4-aminobenzoate-glutamate; L Arabinitol; Acetate; Acetoacetate; Acetaldehyde; N-Acetyl-D-glucosamine; N-Acetyl-D-mannosamine; Cis-Aconitate; R Acetoin; Acetamide; Adenine; 2-Oxoglutarate; Ala L asp L; Ala L glu L; D-Alanine; L-Alanine; D-Alanyl-D-alanine; L alaninylhistidine; L alaninylleucine; L alaninylthreonine; L alaninyltryptophan; N-Acetyl-D-glucosamine(anhydrous)N-Acetylmuramic acid; D Arabinose; L-Arabinose; Arbutin 6-phosphate; Arbutin; L-Arginine; L-Ascorbate; L-Asparagine; L-Aspartate; Biotin; Benzoate; Calcium; Cellobiose; Cys Gly; Choline; Choline sulfate; N,N'-diacetylchitobiose; Citrate; Chloride; Carboxymycobactin T (R=8 carbon, final carbon is carboxyl group); CO2; Carbon monoxide; Co2+; L-Carnitine; Copper; L-Cysteine; Cytidine; 2,3-dihydroxybenzoate; Decanoate (n-C10:0); Dodecanoate (n-C12:0); Diacetyl; Dimethyl sulfide; Dimethyl sulfoxide; Deoxyribose; 1-deoxy-D-xylulose; Enterochelin; Formaldehyde; Iron(III) chelated carboxymycobactin T (R=8 carbon, final carbon is carboxyl group); Fe2+; Iron (Fe3+); Fe(III)dicitrate; 2-3-dihydroxybenzoylserine trimer-Fe-III; Ferrypyoverdine P putida KT2440 specific; Fe-enterobactin; Folate; Formate; D-Fructose; L-fuculose; Fumarate; Glycerophosphoglycerol; D-Galactose; D-Galactarate; Galactitol; D-Glucosamine; Glycolaldehyde; D-Glucose; D-Glucarate; D-Glucuronate; L-Glutamine; L-Glutamate; Gly asn L; Gly asp L; Glycine; Gly glu L; Gly pro L C7H12N2O3; Glycine betaine; Glycerol 2-phosphate; Glycerol 3-phosphate; L glycinylglutamine; L glycinylglutamate; Glycylglycine; L Glycinylmethionine; Glycylphenylalanine; L glycinylserine; Guanosine; Reduced glutathione; Guanine; Hydrogen; Hydrogen peroxide; H2O; Hydrogen sulfide; H+; Bicarbonate; Hexadecanoate (n-C16:0); Hexadecenoate (n-C16:1); L-Histidine; L histidinylglycine; L histidinylhistidine; Heptanoate; Hexanoate (n-C6:0); Hypoxanthine; Isocitrate; L-Isoleucine; Indole; Myo-Inositol; Inosine; Iron bound extracellular staphyloferrin A; Iron bound extracellular staphyloferrin B; Potassium; L-Lactate; Lactose; L-Leucine; Leucylleucine.
Boundary reactions, extracellular space, both ways: L-Lysine; M-Xylene; D-Malate; L-Malate; Maltose; Maltoheptaose; Maltohexaose; D-Mannose 1-phosphate; D-Mannose; Met L ala L C8H16N2O3S; D-Methionine; L-Methionine; L methionine R oxide; L Methionine S oxide; L-methionine-R-sulfoxide; L-Methionine Sulfoxide; Magnesium; Manganese; D-Mannitol; Molybdate; Methanesulfonate; Nitrous oxide; Ammonium; Nitrite; Nitrate; Nitric oxide; Nonanoate; O2; Oxaloacetate; Octadecanoate (n-C18:0); Octadecenoate (n-C18:1); Octanoate (n-C8:0); Ornithine; Orotate; P-methyltoluene; Phenylacetaldehyde; Phenylethyl alcohol; Phenethylamine; L-Phenylalanine; 10 Phenyldecanoic acid; 7 Phenylheptanoic acid; 6 Phenylhexanoic acid; Protoheme; 9 Phenylnonanoic acid; 8 Phenyloctanoic acid; 5 phenylvaleric acid; Phosphate; Propionate (n-C3:0); Propanoyl phosphate; Diphosphate; L-Proline; L-Prolinylglycine; Proline-histidine-glutamine tripeptide; Pentanoate; Putrescine; Pyridoxine; Pyoverdine P putida specific; D-Ribose; Riboflavin C17H20N4O6; L-Rhamnose; Sulfur; Salmochelin-S4; Salmochelin-S4-Fe-III; D-Sorbitol; Selenate; D-Serine; L-Serine; Serine-glutamine-glycine tripeptide; Siroheme; Selenite; Sulfite; Sulfate; Spermidine; Staphyloferrin A; Staphyloferrin B; Succinate; Sucrose; D-Tagaturonate; D-tartrate; Taurine; Tetrathionate; Thiamin; L-Threonine; Thymine; Trimethylamine; Trimethylamine N-oxide; 2 4 6 Trinitrotoluene; Toluene; Alpha,alpha'-Trehalose 6-phosphate; Trehalose; L-Tryptophan; Thiosulfate; Tetradecanoate (n-C14:0); Tetradecenoate (n-C14:1); Trithionate; L-Tyrosine; Undecaprenyl diphosphate; Undecaprenyl phosphate; Uracil; Urate; Urea; L-Valine; Xanthine; D-Xylose; Zinc.